folate polyglutamylation in an organism or community that the file does not name
Subsystem of C_beijerinckii_791 (DriesClose/Validation-PaRMMoSaHN), a genome-scale metabolic model of an organism or community that the file does not name. It holds 7 reactions and 3 genes.

1. 7,8-dihydropteroate:L-glutamate ligase (ADP-forming), EC 6.3.2.12
   ATP + L-Glutamate + Dihydropteroate => Phosphate + H+ + ADP + Dihydrofolate  (cytosol)
   Genes: HFBJIN_09220

2. Tetrahydrofolate:L-glutamate gamma-ligase (ADP-forming), EC 6.3.2.17
   ATP + L-Glutamate + Tetrahydrofolate => Phosphate + H+ + ADP + THF-L-glutamate  (cytosol)
   Genes: HFBJIN_09220

3. Formate:tetrahydrofolate ligase (ADP-forming), EC 6.3.4.3
   ATP + Formate + Tetrahydrofolate => Phosphate + ADP + 10-Formyltetrahydrofolate  (cytosol)
   Genes: HFBJIN_00610

4. 10-Formyltetrahydrofolate:L-glutamate ligase (ADP-forming), EC 6.3.2.12
   ATP + L-Glutamate + 10-Formyltetrahydrofolate => Phosphate + H+ + ADP + 10-Formyl-THF-L-glutamate  (cytosol)
   Genes: HFBJIN_09220

5. 10-Formyltetrahydrofolyl L-glutamate:L-glutamate gamma-ligase (ADP-forming), EC 6.3.2.17
   ATP + L-Glutamate + 10-Formyl-THF-L-glutamate => Phosphate + H+ + ADP + 10-Formyl-THF-polyglutamate  (cytosol)
   Genes: HFBJIN_09220

6. 5,10-Methylenetetrahydrofolate:glycine hydroxymethyltransferase, EC 2.1.2.1
   H2O + Glycine + 5-10-Methylenetetrahydrofolate <=> L-Serine + Tetrahydrofolate  (cytosol)
   Genes: HFBJIN_09645

7. 5,10-methylenetetrahydromethanopterin:glycine hydroxymethyltransferase, EC 2.1.2.1
   L-Serine + H4MPT => H2O + Glycine + 5,10-Methylenetetrahydromethanopterin  (cytosol)
   Genes: HFBJIN_09645 Closed in the default model.

Genes: HFBJIN_09220, HFBJIN_00610, HFBJIN_09645